One subsystem of SRR9219936.asm1 (Gibbons-Lab/2021_microbiome_course_data), a genome-scale metabolic model of an organism or community that the file does not name: 7 reactions and 7 genes.
The model file names no subsystems; reactions are grouped by the subsystem or pathway that their identifiers have in BiGG, VMH, KEGG or MetaCyc, so a group may be only a fragment of its pathway.

- ATP + CoA + Hexadecanoate (n-C16:0) -> AMP + Palmitoyl-CoA (n-C16:0CoA) + Diphosphate in the cytosol. Fatty acid  CoA ligase  hexadecanoate (EC 6.2.1.3), encoded by k141_1054_9 or k141_1213_25 or k141_1421_39 or k141_1488_20 or k141_1625_96 or k141_652_17.
- ATP + CoA + Hexadecenoate (n-C16:1) -> AMP + Hexadecenoyl-CoA (n-C16:1CoA) + Diphosphate in the cytosol. Fatty acid  CoA ligase  hexadecenoate, encoded by k141_1054_9 or k141_1213_25 or k141_1488_20 or k141_1625_96 or k141_652_17.
- ATP + CoA + Octadecanoate (n-C18:0) -> AMP + Diphosphate + Stearoyl-CoA (n-C18:0CoA) in the cytosol. Fatty acid  CoA ligase  octadecanoate (EC 6.2.1.3), encoded by k141_1054_9 or k141_1213_25 or k141_1488_20 or k141_652_17.
- ATP + CoA + Octadecenoate (n-C18:1) -> AMP + Octadecenoyl-CoA (n-C18:1CoA) + Diphosphate in the cytosol. Fatty acid  CoA ligase  octadecenoate, encoded by k141_1054_9 or k141_1213_25 or k141_1421_39 or k141_1488_20 or k141_1625_96 or k141_550_45 or k141_652_17.
- ATP + CoA + Vaccenic acid -> AMP + Diphosphate + Vaccenyl coenzyme A in the cytosol. Fatty-acid--CoA ligase, encoded by k141_1054_9.
- ATP + CoA + Linoleic acid (all cis C18:2) n-6 -> AMP + Linoleic coenzyme A + Diphosphate in the cytosol. Linoleic acid:CoA ligase (AMP-forming) (EC 6.2.1.3), encoded by k141_1054_9 or k141_1213_25 or k141_1488_20 or k141_652_17.
- ATP + CoA + Octanoate (n-C8:0) -> AMP + Octanoyl-CoA (n-C8:0CoA) + Diphosphate in the cytosol. Fatty-acid--CoA ligase (octanoate) (EC 6.2.1.3), encoded by k141_1054_9 or k141_1213_25 or k141_1421_39 or k141_1488_20 or k141_652_17.

Genes: k141_1054_9, k141_1213_25, k141_1421_39, k141_1488_20, k141_1625_96, k141_652_17, k141_550_45

Subsystem: Fatty acid activation